Staphylococcus_saprophyticus (RamanLab/Metabolic-Modelling-of-the-ISS-Microbiome): Pyrimidine metabolism
Organism: Staphylococcus saprophyticus
42 reactions and 29 genes.
The model file names no subsystems; reactions are grouped by the subsystem or pathway that their identifiers have in BiGG, VMH, KEGG or MetaCyc, so a group may be only a fragment of its pathway.

- ATP + CMP + H+ ⇌ ADP + CDP in the cytosol. ATP:CMP phosphotransferase (EC 2.7.4.25, 2.7.4.14), encoded by NCTC7666_01374.
- CDP + trdrd → H2O + dCDP + trdox in the cytosol. 2'-Deoxycytidine diphosphate:oxidized-thioredoxin 2'-oxidoreductase (EC 1.17.4.1), encoded by NCTC7666_02052 and NCTC7666_02051 and NCTC7666_02050.
- ATP + dCDP ⇌ ADP + dCTP in the cytosol. ATP:dCDP phosphotransferase (EC 2.7.4.6), encoded by NCTC7666_01382.
- ATP + H+ + dCMP ⇌ ADP + dCDP in the cytosol. ATP:dCMP phosphotransferase (EC 2.7.4.25, 2.7.4.14), encoded by NCTC7666_01374.
- NADPH + H+ + trdox ⇌ NADP + trdrd in the cytosol. NADPH:oxidized-thioredoxin oxidoreductase (EC 1.8.1.9, 1.6.4.5), encoded by NCTC7666_02017 and NCTC7666_01372 and NCTC7666_00565.
- CTP + trdrd → H2O + dCTP + trdox in the cytosol. 2'-Deoxyuridine 5'-triphosphate:oxydized-thioredoxin 2'-oxidoreductase (EC 1.17.4.2), encoded by NCTC7666_00157.
- UTP + trdrd → H2O + dUTP + trdox in the cytosol. 2'-Deoxyuridine 5'-triphosphate:oxydized-thioredoxin 2'-oxidoreductase (EC 1.17.4.2), encoded by NCTC7666_00157.
- ATP + dUDP ⇌ ADP + dUTP in the cytosol. ATP:dUDP phosphotransferase (EC 2.7.4.6), encoded by NCTC7666_01382.
- UDP + trdrd → H2O + dUDP + trdox in the cytosol. 2'-Deoxyuridine 5'-diphosphate:oxidized-thioredoxin 2'-oxidoreductase (EC 1.17.4.1), encoded by NCTC7666_02052 and NCTC7666_02051 and NCTC7666_02050.
- ATP + H+ + dUMP ⇌ ADP + dUDP in the cytosol. ATP:dUMP phosphotransferase (EC 2.7.4.9, 2.7.4.4), encoded by NCTC7666_01606.
- ATP + CDP ⇌ ADP + CTP in the cytosol. ATP:CDP phosphotransferase (EC 2.7.4.6), encoded by NCTC7666_01382.
- ATP + NH3 + UTP ⇌ ADP + Phosphate + CTP + 2 H+ in the cytosol. UTP:ammonia ligase(ADP-forming) (EC 6.3.4.2), encoded by NCTC7666_00814.
- PRPP + Orotate → PPi + H+ + Orotidylic acid in the cytosol. Orotidine-5'-phosphate:diphosphate phospho-alpha-D-ribosyl-transferase (EC 2.4.2.10), encoded by NCTC7666_01664.
- H+ + Orotidylic acid → CO2 + UMP in the cytosol. orotidine-5'-phosphate carboxy-lyase (UMP-forming) (EC 4.1.1.23), encoded by NCTC7666_01665.
- GTP + Uridine ⇌ GDP + H+ + UMP in the cytosol. GTP:uridine 5'-phosphotransferase (EC 2.7.1.48), encoded by NCTC7666_01252.
- ATP + H+ + UMP ⇌ ADP + UDP in the cytosol. ATP:UMP phosphotransferase (EC 2.7.4.22, 2.7.4.4, 2.7.4.14), encoded by NCTC7666_01606.
- ATP + Uridine ⇌ ADP + H+ + UMP in the cytosol. ATP:uridine 5'-phosphotransferase (EC 2.7.1.48), encoded by NCTC7666_01252.
- ITP + Uridine ⇌ H+ + IDP + UMP in the cytosol. ITP:uridine 5'-phosphotransferase (EC 2.7.1.48), encoded by NCTC7666_01252.
- ITP + Cytidine ⇌ CMP + H+ + IDP in the cytosol. ITP:cytidine 5'-phosphotransferase (EC 2.7.1.48), encoded by NCTC7666_01374.
- H2O + S-Dihydroorotate ⇌ H+ + N-Carbamoyl-L-aspartate in the cytosol. (S)-Dihydroorotate amidohydrolase (EC 3.5.2.3), encoded by NCTC7666_01668.
- GTP + Cytidine ⇌ GDP + CMP + H+ in the cytosol. GTP:cytidine 5'-phosphotransferase (EC 2.7.1.-, 2.7.1.48), encoded by NCTC7666_01252.
- ATP + Deoxycytidine ⇌ ADP + H+ + dCMP in the cytosol. ATP:deoxycitidine 5'-phosphotransferase (EC 2.7.1.145, 2.7.1.74), encoded by NCTC7666_02228.
- H2O + H+ + dCMP → NH3 + dUMP in the cytosol. dCMP aminohydrolase (EC 3.5.4.12), encoded by NCTC7666_01270.
- ATP + Deoxyuridine ⇌ ADP + H+ + dUMP in the cytosol. ATP:deoxyuridine 5'-phosphotransferase (EC 2.7.1.21), encoded by NCTC7666_00821.
- 5-10-Methylenetetrahydrofolate + dUMP → dTMP + Dihydrofolate in the cytosol. 5,10-Methylenetetrahydrofolate:dUMP C-methyltransferase (EC 2.1.1.45), encoded by NCTC7666_01417.
- ATP + Thymidine ⇌ ADP + H+ + dTMP in the cytosol. ATP:thymidine 5'-phosphotransferase (EC 2.7.1.21), encoded by NCTC7666_00821.
- ATP + H+ + dTMP ⇌ ADP + dTDP in the cytosol. ATP:dTMP phosphotransferase (EC 2.7.4.9, 2.7.4.13, 2.7.4.12), encoded by NCTC7666_02360.
- ATP + dTDP ⇌ ADP + TTP in the cytosol. ATP:dTDP phosphotransferase (EC 2.7.4.6), encoded by NCTC7666_01382.
- H2O + 2',3'-Cyclic CMP → H+ + 3'-CMP in the cytosol. 2',3'-Cyclic CMP 3'-nucleotidohydrolase (EC 3.1.4.16), encoded by NCTC7666_01826.
- H2O + 2',3'-Cyclic UMP → H+ + 3'-UMP in the cytosol. 2',3'-Cyclic UMP 3'-nucleotidohydrolase (EC 3.1.4.16), encoded by NCTC7666_01826.
- H2O + 2 ATP + L-Glutamine + H2CO3 → 2 ADP + Phosphate + L-Glutamate + 2 H+ + Carbamoylphosphate in the cytosol. hydrogen-carbonate:L-glutamine amido-ligase (ADP-forming, carbamate-phosphorylating) (EC 6.3.5.5), encoded by NCTC7666_01667 and NCTC7666_01666.
- L-Aspartate + Carbamoylphosphate → Phosphate + H+ + N-Carbamoyl-L-aspartate in the cytosol. Carbamoyl-phosphate:L-aspartate carbamoyltransferase (EC 2.1.3.2), encoded by NCTC7666_01669.
- ATP + Cytidine ⇌ ADP + CMP + H+ in the cytosol. ATP:cytidine 5'-phosphotransferase (EC 2.7.1.-, 2.7.1.48, 2.7.1.213), encoded by NCTC7666_01252.
- H2O + H+ + Deoxycytidine → NH3 + Deoxyuridine in the cytosol. Deoxycytidine aminohydrolase (EC 3.5.4.5, 3.5.4.14), encoded by NCTC7666_01289.
- Phosphate + Deoxyuridine ⇌ Uracil + deoxyribose-1-phosphate in the cytosol. deoxyuridine:orthophosphate 2-deoxy-D-ribosyltransferase (EC 2.4.2.23, 2.4.2.1, 2.4.2.3, 2.4.2.4), encoded by NCTC7666_00802 or NCTC7666_00804.
- Uracil + PRPP → PPi + H+ + UMP in the cytosol. UMP:diphosphate phospho-alpha-D-ribosyltransferase (EC 2.4.2.9), encoded by NCTC7666_00828 and NCTC7666_01671.
- Phosphate + Uridine ⇌ Uracil + Ribose 1-phosphate in the cytosol. Uridine:phosphate alpha-D-ribosyltransferase (EC 2.4.2.3, 2.4.2.2), encoded by NCTC7666_00804.
- Phosphate + Cytidine ⇌ Cytosine + Ribose 1-phosphate in the cytosol. Cytidine:orthophosphate alpha-D-ribosyltransferase (EC 2.4.2.2), encoded by NCTC7666_00804.
- H2O + H+ + Cytidine → NH3 + Uridine in the cytosol. Cytidine aminohydrolase (EC 3.5.4.5), encoded by NCTC7666_01289.
- ATP + UDP ⇌ ADP + UTP in the cytosol. ATP:UDP phosphotransferase (EC 2.7.4.6), encoded by NCTC7666_01382.
- H2O + ATP + L-Glutamine + UTP → ADP + Phosphate + L-Glutamate + CTP + 2 H+ in the cytosol. UTP:L-glutamine amido-ligase (ADP-forming) (EC 6.3.4.2), encoded by NCTC7666_00814.
- UTP + Cytidine ⇌ UDP + CMP + H+ in the cytosol. UTP:cytidine 5'-phosphotransferase (EC 2.7.1.48), encoded by NCTC7666_01252.